Cardiolipin Biosynthesis CL(14:0/18:4(6Z,9Z,12Z,15Z)/22:6(4Z,7Z,10Z,13Z,16Z,19Z)/18:0) (SMP0201468, PW203161)

Organism: Homo sapiens
Category: Metabolite Pathway / Metabolic

Reactions among these elements:
1. Dihydroxyacetone phosphate + NADH => Glycerol 3-phosphate + NAD; enzyme: Glycerol-3-phosphate dehydrogenase [NAD(+)], cytoplasmic (GPD1)
2. Tetradecanoyl-CoA  + Glycerol 3-phosphate => Coenzyme A + LysoPA(14:0/0:0); enzyme: Glycerol-3-phosphate acyltransferase (GPAM), glycerol-3-phosphate acyltransferase
3. LysoPA(14:0/0:0) + Stearidonoyl-CoA => Coenzyme A + PA(14:0/18:4(6Z,9Z,12Z,15Z)); enzyme: 1-Acyl-sn-glycerol-3-phosphate acyltransferase epsilon

Proteins:
Glycerol-3-phosphate dehydrogenase [NAD(+)], cytoplasmic (GPD1, P21695); 1-Acyl-sn-glycerol-3-phosphate acyltransferase epsilon (AGPAT5, Q9NUQ2); Phosphatidate cytidylyltransferase 2 (CDS2, O95674); CDP-diacylglycerol--glycerol-3-phosphate 3-phosphatidyltransferase, mitochondrial (PGS1, Q32NB8); Phosphatidylglycerophosphatase and protein-tyrosine phosphatase 1 (PTPMT1, Q8WUK0); Cardiolipin synthase (CRLS1, Q9UJA2); Glycerol-3-phosphate acyltransferase

Genes in the diagram:
GPAM

Metabolites:
CDP-DG(22:6(4Z,7Z,10Z,13Z,16Z,19Z)/18:0); Coenzyme A; Cytidine monophosphate; Cytidine triphosphate; Dihydroxyacetone phosphate; Glycerol 3-phosphate; Hydrogen Ion; LysoPA(14:0/0:0); NAD; NADH; PA(14:0/18:4(6Z,9Z,12Z,15Z)); PG(16:0/16:0); Phosphate; Pyrophosphate; Stearidonoyl-CoA; Tetradecanoyl-CoA ; Water

Description:
Cardiolipin (CL) is an important component of the inner mitochondrial membrane where it constitutes about 20% of the total lipid composition. It is essential for the optimal function of numerous enzymes that are involved in mitochondrial energy metabolism (Wikipedia). Cardiolipin biosynthesis occurs mainly in the mitochondria, but there also exists an alternative synthesis route for CDP-diacylglycerol that takes place in the endoplasmic reticulum. This second route may supplement this pathway. All membrane-localized enzymes are coloured dark green in the image. First, dihydroxyacetone phosphate (or glycerone phosphate) from glycolysis is used by the cytosolic enzyme glycerol-3-phosphate dehydrogenase [NAD(+)] to synthesize sn-glycerol 3-phosphate. Second, the mitochondrial outer membrane enzyme glycerol-3-phosphate acyltransferase esterifies an acyl-group to the sn-1 position of sn-glycerol 3-phosphate to form 1-acyl-sn-glycerol 3-phosphate (lysophosphatidic acid or LPA). Third, the enzyme 1-acyl-sn-glycerol-3-phosphate acyltransferase converts LPA into phosphatidic acid (PA or 1,2-diacyl-sn-glycerol 3-phosphate) by esterifying an acyl-group to the sn-2 position of the glycerol backbone. PA is then transferred to the inner mitochondrial membrane to continue cardiolipin synthesis. Fourth, magnesium-dependent phosphatidate cytidylyltransferase catalyzes the conversion of PA into CDP-diacylglycerol. Fifth, CDP-diacylglycerol--glycerol-3-phosphate 3-phosphatidyltransferase synthesizes phosphatidylglycerophosphate (PGP). Sixth, phosphatidylglycerophosphatase and protein-tyrosine phosphatase dephosphorylates PGP to form phosphatidylglycerol (PG). Last, cardiolipin synthase catalyzes the synthesis of cardiolipin by transferring a phosphatidyl group from a second CDP-diacylglycerol to PG. It requires a divalent metal cation cofactor.

References:
PMID 16678169, PMID 21173190, PMID 22409430, PMID 18238778, PMID 16460752, PMID 24549054, PMID 7772607, PMID 14702039, PMID 17974005